One subsystem of Fischerella-sp-NIES-3754 (paromita98/RECONSTRUCTION-OF-GENOME-SCALE-METABOLIC-MODEL), a genome-scale metabolic model of an organism or community that the file does not name: 4 reactions and 1 gene.

1. Coniferyl aldehyde:NAD oxidoreductase, EC 1.2.1.68
   H2O + NAD + Ferulaldehyde → 2 H+ + NADH + Ferulate  (cytosol)
   Genes: NZ_AP017305_1_1502088_1500733

2. Coniferyl aldehyde:NADP oxidoreductase, EC 1.2.1.68
   H2O + NADP + Ferulaldehyde → 2 H+ + NADPH + Ferulate  (cytosol)
   Genes: NZ_AP017305_1_1502088_1500733

3. sinapoyl aldehyde:NAD oxidoreductase, EC 1.2.1.68
   H2O + NAD + Sinapaldehyde → 2 H+ + NADH + Sinapate  (cytosol)
   Genes: NZ_AP017305_1_1502088_1500733

4. sinapoyl aldehyde:NADP oxidoreductase, EC 1.2.1.68
   H2O + NADP + Sinapaldehyde ⇌ 2 H+ + NADPH + Sinapate  (cytosol)
   Genes: NZ_AP017305_1_1502088_1500733

Subsystem: ferulate and sinapate biosynthesis